Pathway: Bacterial secretion system - Vibrio coralliilyticus OCN014
KEGG pathway vct03070
Organism: Vibrio coralliilyticus OCN014 (Prokaryotes > Bacteria > other Gammaproteobacteria > Vibrio)
The steps and any description are KEGG's general ones. This genome's genes are matched to them by orthology.
Only part of this genome's gene assignments is listed here.
Class: Environmental Information Processing > Membrane transport

Gram-negative bacteria secrete a wide range of proteins whose functions include biogenesis of organelles, such as pilli and flagella, nutrient acquisition, virulence, and efflux of drugs and other toxins. Six distinct secretion systems have been shown to mediate protein export through the inner and outer membranes of Gram-negative bacteria. These pathways are highly conserved throughout the Gram-negative bacterial species. In Gram-positive bacteria, secreted proteins are commonly translocated across the single membrane by the Sec pathway or the two-arginine (Tat) pathway.

Genes:
secA (JV59_02085): preprotein translocase subunit SecA [K03070; EC 7.4.2.8]
secD (JV59_17890): preprotein translocase subunit SecD [K03072]
secD (JV59_36135): preprotein translocase subunit SecD [K03072]
secY (JV59_37815): preprotein translocase subunit SecY [K03076]
JV59_40115: cell division protein FtsY [K03110]
tatA (JV59_39610): sec-independent protein translocase protein TatA [K03116]
yajC (JV59_36140): preprotein translocase subunit YajC [K03210]
ssaR (JV59_31145): type III secretion protein R [K03226]
